One subsystem of S18_minglc_871_04-11-2021 (andreas-wagner-uzh/community-assembly-2022), a genome-scale metabolic model of an organism or community that the file does not name: 6 reactions.
The model file names no subsystems; reactions are grouped by the subsystem or pathway that their identifiers have in BiGG, VMH, KEGG or MetaCyc, so a group may be only a fragment of its pathway.

reaction | equation | compartment | EC | gene rule | PMID
L-Tyrosine ammonia-lyase | L-Tyrosine -> NH3 + 4-Coumarate | cytosol | - | - | -
Gentisate aldehyde:NAD+ oxidoreductase | H2O + NAD + Gentisate aldehyde -> NADH + H+ + Gentisate | cytosol | - | - | -
3,4-Dihydroxymandelaldehyde:NAD+ oxidoreductase | H2O + NAD + 3,4-Dihydroxymandelaldehyde <-> NADH + H+ + Dihydroxymandelic acid | cytosol | - | - | -
3,4-Dihydroxymandelaldehyde:NADP+ oxidoreductase | H2O + NADP + 3,4-Dihydroxymandelaldehyde <-> NADPH + H+ + Dihydroxymandelic acid | cytosol | - | - | -
4-Hydroxyphenyllactate:NADP+ oxidoreductase | NADP + HPL <-> NADPH + H+ + p-hydroxyphenylpyruvate | cytosol | - | - | -
4-hydroxyphenylpyruvate carboxy-lyase | p-hydroxyphenylpyruvate -> CO2 + 4-Hydroxyphenylacetaldehyde | cytosol | - | - | -

Subsystem: Tyrosine metabolism